A KEGG organism pathway
Organism: Halomonas sp. MS1 (Prokaryotes > Bacteria > other Gammaproteobacteria > Halomonas)
Projected from a reference pathway through KEGG orthologs, so not all of it need apply to this organism.
Only part of this genome's gene assignments is listed here.

Reaction sequence 1 (genes listed for only part of it)
(1) 5-Phospho-alpha-D-ribose 1-diphosphate + L-Glutamine => 5-Phosphoribosylamine. 5-Phosphoribosylamine + Diphosphate + L-Glutamate <=> L-Glutamine + 5-Phospho-alpha-D-ribose 1-diphosphate + H2O (R01072, EC 2.4.2.14). Catalysed by amidophosphoribosyltransferase: purF (NF683_16080).
(2) 5-Phosphoribosylamine => 5'-Phosphoribosylglycinamide. ATP + 5-Phosphoribosylamine + Glycine <=> ADP + Orthophosphate + 5'-Phosphoribosylglycinamide (R04144, EC 6.3.4.13). Catalysed by phosphoribosylamine---glycine ligase: purD (NF683_00080).
(3) 5'-Phosphoribosylglycinamide => 5'-Phosphoribosyl-N-formylglycinamide. 10-Formyltetrahydrofolate + 5'-Phosphoribosylglycinamide <=> Tetrahydrofolate + 5'-Phosphoribosyl-N-formylglycinamide (R04325, EC 2.1.2.2). Catalysed by phosphoribosylglycinamide formyltransferase 1: purN (NF683_16145).
(4) 5'-Phosphoribosyl-N-formylglycinamide => 2-(Formamido)-N1-(5'-phosphoribosyl)acetamidine. ATP + 5'-Phosphoribosyl-N-formylglycinamide + L-Glutamine + H2O <=> ADP + Orthophosphate + 2-(Formamido)-N1-(5'-phosphoribosyl)acetamidine + L-Glutamate (R04463, EC 6.3.5.3). Catalysed by phosphoribosylformylglycinamidine synthase: purL (NF683_02995).
(5) 2-(Formamido)-N1-(5'-phosphoribosyl)acetamidine => Aminoimidazole ribotide. ATP + 2-(Formamido)-N1-(5'-phosphoribosyl)acetamidine <=> ADP + Orthophosphate + Aminoimidazole ribotide (R04208, EC 6.3.3.1). Catalysed by phosphoribosylformylglycinamidine cyclo-ligase: purM (NF683_16150).
(6) Aminoimidazole ribotide => 5-Carboxyamino-1-(5-phospho-D-ribosyl)imidazole. Reaction R07404.
(7) 5-Carboxyamino-1-(5-phospho-D-ribosyl)imidazole <=> 1-(5-Phospho-D-ribosyl)-5-amino-4-imidazolecarboxylate (R07405, EC 5.4.99.18). Catalysed by 5-(carboxyamino)imidazole ribonucleotide mutase: purE (NF683_00380).
(8) 1-(5-Phospho-D-ribosyl)-5-amino-4-imidazolecarboxylate <=> 1-(5'-Phosphoribosyl)-5-amino-4-(N-succinocarboxamide)-imidazole. Reaction R04591.
(9) 1-(5'-Phosphoribosyl)-5-amino-4-(N-succinocarboxamide)-imidazole <=> 1-(5'-Phosphoribosyl)-5-amino-4-imidazolecarboxamide. 1-(5'-Phosphoribosyl)-5-amino-4-(N-succinocarboxamide)-imidazole <=> Fumarate + 1-(5'-Phosphoribosyl)-5-amino-4-imidazolecarboxamide (R04559, EC 4.3.2.2). Catalysed by adenylosuccinate lyase: purB (NF683_12975).
(10) 1-(5'-Phosphoribosyl)-5-amino-4-imidazolecarboxamide => 1-(5'-Phosphoribosyl)-5-formamido-4-imidazolecarboxamide. 10-Formyltetrahydrofolate + 1-(5'-Phosphoribosyl)-5-amino-4-imidazolecarboxamide <=> Tetrahydrofolate + 1-(5'-Phosphoribosyl)-5-formamido-4-imidazolecarboxamide (R04560, EC 2.1.2.3). Catalysed by phosphoribosylaminoimidazolecarboxamide formyltransferase / IMP cyclohydrolase: purH (NF683_18010).
(11) 1-(5'-Phosphoribosyl)-5-formamido-4-imidazolecarboxamide <=> IMP. IMP + H2O <=> 1-(5'-Phosphoribosyl)-5-formamido-4-imidazolecarboxamide (R01127, EC 3.5.4.10). Catalysed by phosphoribosylaminoimidazolecarboxamide formyltransferase / IMP cyclohydrolase: purH.

Reaction sequence 2
(1) IMP => N6-(1,2-Dicarboxyethyl)-AMP. GTP + IMP + L-Aspartate <=> GDP + Orthophosphate + N6-(1,2-Dicarboxyethyl)-AMP (R01135, EC 6.3.4.4). Catalysed by adenylosuccinate synthase: NF683_19810.
(2) N6-(1,2-Dicarboxyethyl)-AMP => AMP. N6-(1,2-Dicarboxyethyl)-AMP <=> Fumarate + AMP (R01083, EC 4.3.2.2). Catalysed by adenylosuccinate lyase: purB.
(3) AMP <=> ADP. ATP + AMP <=> 2 ADP (R00127, EC 2.7.4.3). Catalysed by adenylate kinase: adk (NF683_02795).
(4) ADP <=> ATP. ATP + NDP <=> ADP + Nucleoside triphosphate (R00331, EC 2.7.4.6). Catalysed by nucleoside-diphosphate kinase: ndk (NF683_10430).

Reaction sequence 3
(1) ADP => dADP. dADP + Thioredoxin disulfide + H2O <=> Thioredoxin + ADP (R02017, EC 1.17.4.1). Catalysed by ribonucleoside-diphosphate reductase beta chain: nrdF (NF683_19170).
(2) dADP <=> dATP. ATP + dADP <=> ADP + dATP (R01137, EC 2.7.4.6). Catalysed by nucleoside-diphosphate kinase: ndk.
(3) New starting compound: GDP => dGDP. dGDP + Thioredoxin disulfide + H2O <=> GDP + Thioredoxin (R02019, EC 1.17.4.1). Catalysed by ribonucleoside-diphosphate reductase beta chain: nrdF.
(4) dGDP <=> dGTP. ATP + dGDP <=> ADP + dGTP (R01857, EC 2.7.4.6). Catalysed by nucleoside-diphosphate kinase: ndk.
(5) New starting compound: CDP => dCDP. dCDP + Thioredoxin disulfide + H2O <=> Thioredoxin + CDP (R02024, EC 1.17.4.1). Catalysed by ribonucleoside-diphosphate reductase beta chain: nrdF.
(6) dCDP => dCTP. ATP + dCDP <=> ADP + dCTP (R02326, EC 2.7.4.6). Catalysed by nucleoside-diphosphate kinase: ndk.
(7) New starting compound: UDP => dUDP. dUDP + Thioredoxin disulfide + H2O <=> Thioredoxin + UDP (R02018, EC 1.17.4.1). Catalysed by ribonucleoside-diphosphate reductase beta chain: nrdF.
(8) dUDP => dUTP. ATP + dUDP <=> ADP + dUTP (R02331, EC 2.7.4.6). Catalysed by nucleoside-diphosphate kinase: ndk.

Reaction sequence 4 (genes listed for only part of it)
(1) AMP => IMP. Reaction R00181.
(2) IMP => Inosine. IMP + H2O <=> Inosine + Orthophosphate (R01126, EC 3.1.3.5, 3.1.3.-). Catalysed by 5'/3'-nucleotidase: surE (NF683_02070); GMP/IMP 5'-nucleotidase: yrfG (NF683_20950).
(3) From the substrate of step 1: AMP => Adenosine. AMP + H2O <=> Adenosine + Orthophosphate (R00183, EC 3.1.3.5). Catalysed by 5'/3'-nucleotidase: surE.
(4) Adenosine => Inosine. Adenosine + H2O <=> Inosine + Ammonia (R01560, EC 3.5.4.4). Catalysed by purine-nucleoside/S-methyl-5'-thioadenosine phosphorylase / adenosine deaminase: pgeF (NF683_03500).
(5) Inosine <=> Hypoxanthine. Inosine + Orthophosphate <=> Hypoxanthine + alpha-D-Ribose 1-phosphate (R01863, EC 2.4.2.1). Catalysed by purine-nucleoside phosphorylase: deoD (NF683_12050); purine-nucleoside/S-methyl-5'-thioadenosine phosphorylase / adenosine deaminase: pgeF.
(6) Hypoxanthine => Xanthine. Reaction R01768 or R01769.
(7) Xanthine => Urate. Reaction R02103 or R02107.

Reaction sequence 5 (genes listed for only part of it)
(1) IMP => Xanthosine 5'-phosphate. IMP + NAD+ + H2O <=> Xanthosine 5'-phosphate + NADH + H+ (R01130, EC 1.1.1.205). Catalysed by IMP dehydrogenase: guaB (NF683_11135).
(2) Xanthosine 5'-phosphate => GMP. Reaction R01230 or R01231.
(3) GMP <=> GDP. ATP + GMP <=> ADP + GDP (R00332, EC 2.7.4.8). Catalysed by guanylate kinase: gmk (NF683_06795).
(4) GDP <=> GTP. ATP + GDP <=> ADP + GTP (R00330, EC 2.7.4.6). Catalysed by nucleoside-diphosphate kinase: ndk.

Reaction sequence 6 (genes listed for only part of it)
(1) GMP => Guanosine. GMP + H2O <=> Guanosine + Orthophosphate (R01227, EC 3.1.3.5, 3.1.3.-). Catalysed by 5'/3'-nucleotidase: surE; GMP/IMP 5'-nucleotidase: yrfG.
(2) Guanosine <=> Guanine. Guanosine + Orthophosphate <=> Guanine + alpha-D-Ribose 1-phosphate (R02147, EC 2.4.2.1). Catalysed by purine-nucleoside phosphorylase: deoD; purine-nucleoside/S-methyl-5'-thioadenosine phosphorylase / adenosine deaminase: pgeF.
(3) Guanine => Xanthine. Guanine + H2O <=> Xanthine + Ammonia (R01676, EC 3.5.4.3). Catalysed by guanine deaminase: guaD (NF683_08820), guaD (NF683_16450).
(4) Xanthine => Urate. Reaction R02103 or R02107.

Further reactions
- 5-Hydroxyisourate => 5-Hydroxy-2-oxo-4-ureido-2,5-dihydro-1H-imidazole-5-carboxylate. 5-Hydroxyisourate + H2O <=> 5-Hydroxy-2-oxo-4-ureido-2,5-dihydro-1H-imidazole-5-carboxylate (R06601, EC 3.5.2.17). Catalysed by 5-hydroxyisourate hydrolase: uraH (NF683_02590), uraH (NF683_14315).
- 5-Hydroxy-2-oxo-4-ureido-2,5-dihydro-1H-imidazole-5-carboxylate => (S)-Allantoin. 5-Hydroxy-2-oxo-4-ureido-2,5-dihydro-1H-imidazole-5-carboxylate <=> (S)-Allantoin + CO2 (R06604, EC 4.1.1.97). Catalysed by 2-oxo-4-hydroxy-4-carboxy-5-ureidoimidazoline decarboxylase: uraD (NF683_02595), uraD (NF683_14365).
- (S)-Allantoin <=> Allantoate. (S)-Allantoin + H2O <=> Allantoate (R02425, EC 3.5.2.5). Catalysed by allantoinase: puuE (NF683_02560).
- AMP => Adenine. AMP + H2O <=> Adenine + D-Ribose 5-phosphate (R00182, EC 3.2.2.4). Catalysed by pyrimidine/purine-5'-nucleotide nucleosidase: ppnN (NF683_17410).
- Adenine <=> Deoxyadenosine. Deoxyadenosine + Orthophosphate <=> Adenine + 2-Deoxy-D-ribose 1-phosphate (R02557, EC 2.4.2.1). Catalysed by purine-nucleoside phosphorylase: deoD.
- dAMP <=> dADP. ATP + dAMP <=> ADP + dADP (R01547, EC 2.7.4.3). Catalysed by adenylate kinase: adk.
- dAMP <=> Deoxyadenosine. dAMP + H2O <=> Deoxyadenosine + Orthophosphate (R02088, EC 3.1.3.5). Catalysed by 5'/3'-nucleotidase: surE.
- Deoxyinosine <=> Hypoxanthine. Deoxyinosine + Orthophosphate <=> Hypoxanthine + 2-Deoxy-D-ribose 1-phosphate (R02748, EC 2.4.2.1). Catalysed by purine-nucleoside phosphorylase: deoD.
- Adenosine <=> Adenine. Adenosine + Orthophosphate <=> Adenine + alpha-D-Ribose 1-phosphate (R01561, EC 2.4.2.1). Catalysed by purine-nucleoside phosphorylase: deoD; purine-nucleoside/S-methyl-5'-thioadenosine phosphorylase / adenosine deaminase: pgeF.
- Xanthine => Xanthosine 5'-phosphate. Xanthosine 5'-phosphate + Diphosphate <=> Xanthine + 5-Phospho-alpha-D-ribose 1-diphosphate (R02142, EC 2.4.2.22). Catalysed by xanthine phosphoribosyltransferase: gpt (NF683_16225).
- Xanthosine 5'-phosphate => Xanthosine. Xanthosine 5'-phosphate + H2O <=> Xanthosine + Orthophosphate (R02719, EC 3.1.3.5). Catalysed by 5'/3'-nucleotidase: surE.
- Xanthosine <=> Xanthine. Xanthosine + Orthophosphate <=> Xanthine + alpha-D-Ribose 1-phosphate (R02297, EC 2.4.2.1). Catalysed by purine-nucleoside phosphorylase: deoD.
- Urea => HCO3- + Ammonia. Urea + 2 H2O <=> HCO3- + 2 Ammonia (R13420, EC 3.5.1.5). Catalysed by urease subunit alpha: ureC (NF683_05775).
- Carbamoyl phosphate => HCO3- + Ammonia. ATP + Ammonia + HCO3- <=> ADP + Carbamoyl phosphate + H2O (R00150, EC 2.7.2.2). Catalysed by carbamate kinase: arcC (NF683_20345).
- ATP => AMP. ATP + H2O <=> AMP + Diphosphate (R00087, EC 3.6.1.9). Catalysed by nucleoside triphosphate diphosphatase: mazG (NF683_19025).
- 3',5'-Cyclic AMP => AMP. 3',5'-Cyclic AMP + H2O <=> AMP (R00191, EC 3.1.4.53). Catalysed by 3',5'-cyclic-AMP phosphodiesterase: NF683_20030.
- Guanine => GMP. GMP + Diphosphate <=> Guanine + 5-Phospho-alpha-D-ribose 1-diphosphate (R01229, EC 2.4.2.22). Catalysed by xanthine phosphoribosyltransferase: gpt.
- dGTP => dGMP. dGTP + H2O <=> dGMP + Diphosphate (R01855, EC 3.6.1.-). Catalysed by XTP/dITP diphosphohydrolase: rdgB (NF683_07130).
- dGMP <=> Deoxyguanosine. dGMP + H2O <=> Deoxyguanosine + Orthophosphate (R01968, EC 3.1.3.5). Catalysed by 5'/3'-nucleotidase: surE.
- dGMP <=> dGDP. ATP + dGMP <=> ADP + dGDP (R02090, EC 2.7.4.8). Catalysed by guanylate kinase: gmk.
- N6-Succino-2-amino-2'-deoxyadenylate => dZMP. N6-Succino-2-amino-2'-deoxyadenylate <=> dZMP + Fumarate (R12851, EC 4.3.2.2). Catalysed by adenylosuccinate lyase: purB.
- dZMP => dZDP. dZMP + ATP <=> dZDP + ADP (R12852, EC 2.7.4.8). Catalysed by guanylate kinase: gmk.
- dZDP => dZTP. dZDP + ATP <=> dZTP + ADP (R12853, EC 2.7.4.6). Catalysed by nucleoside-diphosphate kinase: ndk.
- Deoxyguanosine <=> Guanine. Deoxyguanosine + Orthophosphate <=> Guanine + 2-Deoxy-D-ribose 1-phosphate (R01969, EC 2.4.2.1). Catalysed by purine-nucleoside phosphorylase: deoD.
- dGTP => Deoxyguanosine. dGTP + H2O <=> Deoxyguanosine + Triphosphate (R01856, EC 3.1.5.1). Catalysed by dGTPase: NF683_07375.
- GTP => GMP. GTP + H2O <=> GMP + Diphosphate (R00426, EC 3.6.1.9). Catalysed by nucleoside triphosphate diphosphatase: mazG.
- GTP => Guanosine 3'-diphosphate 5'-triphosphate. ATP + GTP <=> AMP + Guanosine 3'-diphosphate 5'-triphosphate (R00429, EC 2.7.6.5). Catalysed by GTP pyrophosphokinase: relA (NF683_19030).
- Guanosine 3'-diphosphate 5'-triphosphate <=> Guanosine 3',5'-bis(diphosphate). Guanosine 3'-diphosphate 5'-triphosphate + H2O <=> Guanosine 3',5'-bis(diphosphate) + Orthophosphate (R03409, EC 3.6.1.11, 3.6.1.40). Catalysed by exopolyphosphatase / guanosine-5'-triphosphate,3'-diphosphate pyrophosphatase: ppx (NF683_09995).
- IDP <=> ITP. ATP + IDP <=> ADP + ITP (R00722, EC 2.7.4.6). Catalysed by nucleoside-diphosphate kinase: ndk.
- ITP => IMP. ITP + H2O <=> IMP + Diphosphate (R00720, EC 3.6.1.66). Catalysed by XTP/dITP diphosphohydrolase: rdgB; nucleoside triphosphate diphosphatase: mazG.
- ADP-ribose => D-Ribose 5-phosphate. ADP-ribose + H2O <=> AMP + D-Ribose 5-phosphate (R01054, EC 3.6.1.-). Catalysed by ADP compounds hydrolase: nudE (NF683_20955).
- alpha-D-Ribose 1-phosphate <=> D-Ribose 5-phosphate (R01057, EC 5.4.2.2). Catalysed by phosphoglucomutase: pgm (NF683_20625).
- XTP => Xanthosine 5'-phosphate. XTP + H2O <=> Xanthosine 5'-phosphate + Diphosphate (R02720, EC 3.6.1.66). Catalysed by XTP/dITP diphosphohydrolase: rdgB.
- dIDP <=> dITP. ATP + dIDP <=> ADP + dITP (R03530, EC 2.7.4.6). Catalysed by nucleoside-diphosphate kinase: ndk.
- dITP => 2'-Deoxyinosine 5'-phosphate. dITP + H2O <=> 2'-Deoxyinosine 5'-phosphate + Diphosphate (R03531, EC 3.6.1.66). Catalysed by XTP/dITP diphosphohydrolase: rdgB.
- 3'-AMP => Adenosine. 3'-AMP + H2O <=> Adenosine + Orthophosphate (R01562, EC 3.1.3.6). Catalysed by 5'/3'-nucleotidase: surE.
- Guanosine 3'-phosphate => Guanosine. Guanosine 3'-phosphate + H2O <=> Guanosine + Orthophosphate (R02148, EC 3.1.3.6). Catalysed by 5'/3'-nucleotidase: surE.
- Sulfate => Adenylyl sulfate. ATP + Sulfate <=> Diphosphate + Adenylyl sulfate (R00529, EC 2.7.7.4). Catalysed by bifunctional enzyme CysN/CysC: cysN (NF683_20675); sulfate adenylyltransferase subunit 1: cysN (NF683_20020); sulfate adenylyltransferase subunit 2: cysD (NF683_20025), cysD (NF683_20680).
- Adenylyl sulfate => 3'-Phosphoadenylyl sulfate. ATP + Adenylyl sulfate <=> ADP + 3'-Phosphoadenylyl sulfate (R00509, EC 2.7.1.25). Catalysed by bifunctional enzyme CysN/CysC: cysN.

Name of this pathway: Purine metabolism - Halomonas sp. MS1
KEGG pathway hams00230
Class: Metabolism > Nucleotide metabolism

Modules complete in this genome
- De novo purine biosynthesis, PRPP + glutamine => IMP (M00048)
- Adenine ribonucleotide biosynthesis, IMP => ADP,ATP (M00049)
